# Biosynthesis of nucleotide sugars - Ligilactobacillus salivarius CECT 5713
KEGG pathway lsi01250
Organism: Ligilactobacillus salivarius CECT 5713 (Prokaryotes > Bacteria > Bacilli > Ligilactobacillus)
Projected from a reference pathway through KEGG orthologs, so not all of it need apply to this organism.
Class: Pathway map

UDP-MurNAc biosynthesis, Fru-6P => UDP-MurNAc (module M00995, complete in this genome)
1) D-Fructose 6-phosphate => D-Glucosamine 6-phosphate. L-Glutamine + D-Fructose 6-phosphate <=> L-Glutamate + D-Glucosamine 6-phosphate (R00768, EC 2.6.1.16). Catalysed by glutamine---fructose-6-phosphate transaminase (isomerizing): glmS (HN6_01366).
2) D-Glucosamine 6-phosphate => alpha-D-Glucosamine 1-phosphate. alpha-D-Glucosamine 1-phosphate <=> D-Glucosamine 6-phosphate (R02060, EC 5.4.2.10). Catalysed by phosphoglucosamine mutase: glmM (HN6_00946).
3) alpha-D-Glucosamine 1-phosphate => N-Acetyl-alpha-D-glucosamine 1-phosphate. Acetyl-CoA + alpha-D-Glucosamine 1-phosphate <=> CoA + N-Acetyl-alpha-D-glucosamine 1-phosphate (R05332, EC 2.3.1.157). Catalysed by bifunctional UDP-N-acetylglucosamine pyrophosphorylase / glucosamine-1-phosphate N-acetyltransferase: glmU (HN6_00263).
4) N-Acetyl-alpha-D-glucosamine 1-phosphate => UDP-N-acetyl-alpha-D-glucosamine. UTP + N-Acetyl-alpha-D-glucosamine 1-phosphate <=> Diphosphate + UDP-N-acetyl-alpha-D-glucosamine (R00416, EC 2.7.7.23). Catalysed by bifunctional UDP-N-acetylglucosamine pyrophosphorylase / glucosamine-1-phosphate N-acetyltransferase: glmU.
5) UDP-N-acetyl-alpha-D-glucosamine => UDP-N-acetyl-3-(1-carboxyvinyl)-D-glucosamine. Phosphoenolpyruvate + UDP-N-acetyl-alpha-D-glucosamine <=> UDP-N-acetyl-3-(1-carboxyvinyl)-D-glucosamine + Orthophosphate (R00660, EC 2.5.1.7). Catalysed by UDP-N-acetylglucosamine 1-carboxyvinyltransferase: murA (HN6_00286), murA (HN6_00537).
6) UDP-N-acetyl-3-(1-carboxyvinyl)-D-glucosamine => UDP-N-acetylmuramate. UDP-N-acetylmuramate + NAD+ <=> UDP-N-acetyl-3-(1-carboxyvinyl)-D-glucosamine + NADH + H+ (R03191, EC 1.3.1.98). Catalysed by UDP-N-acetylmuramate dehydrogenase: murB (HN6_00950). Alternatively: UDP-N-acetylmuramate + NADP+ <=> UDP-N-acetyl-3-(1-carboxyvinyl)-D-glucosamine + NADPH + H+ (R03192, EC 1.3.1.98). Catalysed by UDP-N-acetylmuramate dehydrogenase: murB.

dTDP-L-Rha biosynthesis, Glc-1P => dTDP-L-Rha (module M00793, complete in this genome)
1) D-Glucose 1-phosphate => dTDP-glucose. dTTP + D-Glucose 1-phosphate <=> Diphosphate + dTDP-glucose (R02328, EC 2.7.7.24). Catalysed by glucose-1-phosphate thymidylyltransferase: rfbA (HN6_01321).
2) dTDP-glucose => dTDP-4-oxo-6-deoxy-D-glucose. dTDP-glucose <=> dTDP-4-oxo-6-deoxy-D-glucose + H2O (R06513, EC 4.2.1.46). Catalysed by dTDP-glucose 4,6-dehydratase: rfbB (HN6_01319).
3) dTDP-4-oxo-6-deoxy-D-glucose <=> dTDP-4-dehydro-beta-L-rhamnose (R06514, EC 5.1.3.13). Catalysed by dTDP-4-dehydrorhamnose 3,5-epimerase: rfbC (HN6_01320).
4) dTDP-4-dehydro-beta-L-rhamnose => dTDP-L-rhamnose. dTDP-L-rhamnose + NADP+ <=> dTDP-4-dehydro-beta-L-rhamnose + NADPH + H+ (R02777, EC 1.1.1.133). Catalysed by dTDP-4-dehydrorhamnose reductase: rfbD (HN6_01318).

UDP-Glc biosynthesis, Glc => UDP-Glc (module M00549, complete in this genome)
1) alpha-D-Glucose => alpha-D-Glucose 6-phosphate. ATP + alpha-D-Glucose <=> ADP + alpha-D-Glucose 6-phosphate (R01786, EC 2.7.1.2). Catalysed by glucokinase: HN6_00498.
2) alpha-D-Glucose 6-phosphate => D-Glucose 1-phosphate. D-Glucose 1-phosphate <=> alpha-D-Glucose 6-phosphate (R00959, EC 5.4.2.2). Catalysed by phosphoglucomutase: glmM (HN6_00978).
3) D-Glucose 1-phosphate => UDP-glucose. UTP + D-Glucose 1-phosphate <=> Diphosphate + UDP-glucose (R00289, EC 2.7.7.9). Catalysed by UTP--glucose-1-phosphate uridylyltransferase: galU (HN6_01053).

UDP-Gal biosynthesis, Gal => UDP-Gal (module M00554, complete in this genome)
1) alpha-D-Galactose => alpha-D-Galactose 1-phosphate. ATP + alpha-D-Galactose <=> ADP + alpha-D-Galactose 1-phosphate (R01092, EC 2.7.1.6). Catalysed by galactokinase: galK (HN6_00316).
2) alpha-D-Galactose 1-phosphate => UDP-alpha-D-galactose. UDP-glucose + alpha-D-Galactose 1-phosphate <=> D-Glucose 1-phosphate + UDP-alpha-D-galactose (R00955, EC 2.7.7.12). Catalysed by UDPglucose--hexose-1-phosphate uridylyltransferase: HN6_00318.

UDP-GlcA/GalA biosynthesis, UDP-Glc => UDP-GlcA => UDP-GalA (module M00999, complete in this genome)
1) UDP-glucose => UDP-glucuronate. UDP-glucose + H2O + 2 NAD+ <=> UDP-glucuronate + 2 NADH + 2 H+ (R00286, EC 1.1.1.22). Catalysed by UDPglucose 6-dehydrogenase: ugd (HN6_00803).
2) UDP-glucuronate <=> UDP-D-galacturonate (R01385, EC 5.1.3.6). Catalysed by UDP-glucuronate 4-epimerase: HN6_00804.

UDP-Galf biosynthesis, UDP-Glc => UDP-Galf (module M01004, complete in this genome)
1) UDP-glucose <=> UDP-alpha-D-galactose (R00291, EC 5.1.3.2). Catalysed by UDP-glucose 4-epimerase: galE (HN6_00317), galE (HN6_00793), galE (HN6_01253).
2) UDP-alpha-D-galactose <=> UDP-alpha-D-galactofuranose (R00505, EC 5.4.99.9). Catalysed by UDP-galactopyranose mutase: glf (HN6_01297).

Further reactions
* D-Fructose 6-phosphate <=> D-Mannose 6-phosphate. D-Mannose 6-phosphate <=> D-Fructose 6-phosphate (R00772, EC 5.3.1.8). Catalysed by mannose-6-phosphate isomerase: manA (HN6_01356).
* UDP-N-acetyl-alpha-D-glucosamine <=> UDP-N-acetyl-D-mannosamine (R00420, EC 5.1.3.14). Catalysed by UDP-N-acetylglucosamine 2-epimerase (non-hydrolysing): wecB (HN6_01059).
* D-Glucose 1-phosphate => ADP-glucose. ATP + D-Glucose 1-phosphate <=> Diphosphate + ADP-glucose (R00948, EC 2.7.7.27). Catalysed by glucose-1-phosphate adenylyltransferase: glgC (HN6_01074), glgC (HN6_01075).
* alpha-D-Glucose 6-phosphate <=> D-Fructose 6-phosphate (R13199, EC 5.3.1.9). Catalysed by glucose-6-phosphate isomerase: pgi (HN6_00431).
* UDP-L-arabinose <=> UDP-L-arabinofuranose (R09009, EC 5.4.99.9). Catalysed by UDP-galactopyranose mutase: glf.
* D-Fructose => D-Fructose 6-phosphate. ATP + D-Fructose <=> ADP + D-Fructose 6-phosphate (R00760, EC 2.7.1.4). Catalysed by fructokinase: HN6_01218.

Modules complete in this genome
* UDP-Glc biosynthesis, Glc => UDP-Glc (M00549)
* UDP-Gal biosynthesis, Gal => UDP-Gal (M00554)
* dTDP-L-Rha biosynthesis, Glc-1P => dTDP-L-Rha (M00793)
* UDP-GlcNAc biosynthesis, prokaryotes, Fru-6P => UDP-GlcNAc (M00909)
* UDP-MurNAc biosynthesis, Fru-6P => UDP-MurNAc (M00995)
* UDP-GlcA/GalA biosynthesis, UDP-Glc => UDP-GlcA => UDP-GalA (M00999)
* UDP-Galf biosynthesis, UDP-Glc => UDP-Galf (M01004)
